Transport, extracellular in Staphylococcus aureus M0306 (part 2 of 2)
Subsystem of AGORA2 Staphylococcus aureus M0306, a genome-scale metabolic model of Staphylococcus aureus M0306, version 2.01. It holds 189 reactions and 145 genes.

- ATP [cytosol] + Glycylproline [extracellular space] + H2O [cytosol] → ADP [cytosol] + Glycylproline [cytosol] + H+ [cytosol] + phosphate [cytosol]. Glycyl-L-proline transport via ABC system, encoded by (UGQ_RS08565 or UGQ_RS08585) or (UGQ_RS08555 or UGQ_RS08595) or (UGQ_RS08560 or UGQ_RS08580) or UGQ_RS16190 or (UGQ_RS08570 or UGQ_RS05000 or UGQ_RS08575).
- ATP [cytosol] + Glycyl-L-tyrosine [extracellular space] + H2O [cytosol] → ADP [cytosol] + Glycyl-L-tyrosine [cytosol] + H+ [cytosol] + phosphate [cytosol]. Glycyl-L-tyrosine transport via ABC system, encoded by (UGQ_RS08585 or UGQ_RS08565) or (UGQ_RS08595 or UGQ_RS08555) or (UGQ_RS08560 or UGQ_RS08580) or UGQ_RS16190 or (UGQ_RS08575 or UGQ_RS08570 or UGQ_RS05000).
- Glycine [extracellular space] + H+ [extracellular space] ⇌ Glycine [cytosol] + H+ [cytosol]. Glycine Reversible Transport via Proton Symport, encoded by 1158521.3.1672_7.peg or 1158521.3.2390_7.peg.
- H2O [extracellular space] ⇌ H2O [cytosol]. H2O Transport via Diffusion, no gene assigned.
- Hydrogen sulfide [extracellular space] ⇌ Hydrogen sulfide [cytosol]. h2s transport (diffusion), no gene assigned.
- ATP [cytosol] + H2O [cytosol] + Protoheme [extracellular space] → ADP [cytosol] + H+ [cytosol] + Protoheme [cytosol] + phosphate [cytosol]. Heme transport via ABC system (EC 3.6.3.41), encoded by UGQ_RS14780 and UGQ_RS14785 and (UGQ_RS04400 or UGQ_RS14790 or UGQ_RS09115).
- ATP [cytosol] + H2O [cytosol] + Hg2+ [cytosol] → ADP [cytosol] + H+ [cytosol] + Hg2+ [extracellular space] + phosphate [cytosol]. Mercury (Hg+2) ABC transporter, encoded by UGQ_RS16630.
- L-histidine [cytosol] ⇌ L-histidine [extracellular space]. Transport of L-Histidine by Y+ Transporter, encoded by 1158521.3.2269_16.peg.
- H+ [extracellular space] + L-isoleucine [extracellular space] ⇌ H+ [cytosol] + L-isoleucine [cytosol]. L-isoleucine reversible transport via proton symport, encoded by UGQ_RS04750 or UGQ_RS10950 or UGQ_RS05335.
- L-isoleucine [extracellular space] + Sodium [extracellular space] → L-isoleucine [cytosol] + Sodium [cytosol]. Transport of L-Isoleucine  via Sodium Symport, encoded by 1158521.3.129_27.peg.
- H+ [extracellular space] + Inosine [extracellular space] ⇌ H+ [cytosol] + Inosine [cytosol]. Inosine Transport in via Proton Symport, Reversible, encoded by UGQ_RS06300.
- Lactose [extracellular space] + Phosphoenolpyruvate [cytosol] → Lactose 6-phosphate [cytosol] + Pyruvate [cytosol]. Lactose transport via PEP:Pyr PTS (EC 2.8.3.1), encoded by UGQ_RS14855 or UGQ_RS14860 or UGQ_RS14855.
- H+ [extracellular space] + L-leucine [extracellular space] ⇌ H+ [cytosol] + L-leucine [cytosol]. L-leucine reversible transport via proton symport, encoded by UGQ_RS04750 or UGQ_RS10950 or UGQ_RS05335.
- L-leucine [extracellular space] + Sodium [extracellular space] → L-leucine [cytosol] + Sodium [cytosol]. Transport of L-Leucine via Sodium Symport, encoded by 1158521.3.129_27.peg.
- H+ [extracellular space] + L-lysine [cytosol] → H+ [cytosol] + L-lysine [extracellular space]. L-lysine transport out via proton antiport (cytoplasm to extracellular), encoded by UGQ_RS07675.
- H+ [extracellular space] + L-lactate [extracellular space] ⇌ H+ [cytosol] + L-lactate [cytosol]. L-Lactate Reversible Transport via Proton Symport, encoded by UGQ_RS04375 or UGQ_RS15700.
- L-malate [extracellular space] + Sodium [extracellular space] ⇌ L-malate [cytosol] + Sodium [cytosol]. na1[c]/malate symporter, encoded by UGQ_RS17300.
- H+ [extracellular space] + L-malate [extracellular space] ⇌ H+ [cytosol] + L-malate [cytosol]. L-malate reversible transport via proton symport, encoded by UGQ_RS17300.
- ATP [cytosol] + H2O [cytosol] + Maltohexaose [extracellular space] → ADP [cytosol] + H+ [cytosol] + Maltohexaose [cytosol] + phosphate [cytosol]. maltohexaose transport via ABC system, encoded by UGQ_RS04895 or UGQ_RS04900 or UGQ_RS04885 or UGQ_RS04890.
- ATP [cytosol] + H2O [cytosol] + maltotriose [extracellular space] → ADP [cytosol] + H+ [cytosol] + maltotriose [cytosol] + phosphate [cytosol]. Maltotriose transport via ABC system (EC 3.6.3), encoded by UGQ_RS04895 and UGQ_RS04890 and UGQ_RS04885 and UGQ_RS04900.
- ATP [cytosol] + H2O [cytosol] + Maltose [extracellular space] → ADP [cytosol] + H+ [cytosol] + Maltose [cytosol] + phosphate [cytosol]. maltose transport via ABC system (EC 3.6.3.19), encoded by UGQ_RS04885 or UGQ_RS04885 or (UGQ_RS04895 and UGQ_RS04890 and UGQ_RS04900).
- Maltose [extracellular space] + Phosphoenolpyruvate [cytosol] → Maltose 6-phosphate [cytosol] + Pyruvate [cytosol]. maltose transport via PEP:Pyr PTS, encoded by UGQ_RS09345 and UGQ_RS05025 and unknown gene and UGQ_RS05025.
- D-Mannose 6-phosphate [extracellular space] + 2 phosphate [cytosol] → D-Mannose 6-phosphate [cytosol] + 2 phosphate [extracellular space]. Mannose-6-phosphate transport via phosphate antiport, encoded by UGQ_RS04925.
- ATP [cytosol] + H2O [cytosol] + D-Mannose [extracellular space] → ADP [cytosol] + H+ [cytosol] + D-Mannose [cytosol] + phosphate [cytosol]. mannose transport via ABC transporter, no gene assigned.
- D-Mannose [extracellular space] + Phosphoenolpyruvate [cytosol] → D-Mannose 6-phosphate [cytosol] + Pyruvate [cytosol]. D-mannose transport via PEP:Pyr PTS, encoded by UGQ_RS17045 and UGQ_RS17045 and UGQ_RS09345 and UGQ_RS17045 and unknown gene.
- ATP [cytosol] + H2O [cytosol] + L-methionyl-L-alanine [extracellular space] → ADP [cytosol] + H+ [cytosol] + L-methionyl-L-alanine [cytosol] + phosphate [cytosol]. L-methionyl-L-alanine transport via ABC system, encoded by (UGQ_RS08585 or UGQ_RS08565) or (UGQ_RS08595 or UGQ_RS08555) or (UGQ_RS08560 or UGQ_RS08580) or UGQ_RS16190 or (UGQ_RS08575 or UGQ_RS05000 or UGQ_RS08570).
- ATP [cytosol] + H2O [cytosol] + D-Methionine [extracellular space] → ADP [cytosol] + H+ [cytosol] + D-Methionine [cytosol] + phosphate [cytosol]. D-methionine transport via ABC system, encoded by (UGQ_RS07745 or UGQ_RS05970) and unknown gene and UGQ_RS07740.
- ATP [cytosol] + H2O [cytosol] + L-Methionine Sulfoxide [extracellular space] → ADP [cytosol] + H+ [cytosol] + L-Methionine Sulfoxide [cytosol] + phosphate [cytosol]. L-methionine S-oxide transport via ABC system, encoded by UGQ_RS07740 and (UGQ_RS05970 or UGQ_RS07745) and unknown gene.
- ATP [cytosol] + H2O [cytosol] + L-methionine-R-sulfoxide [extracellular space] → ADP [cytosol] + H+ [cytosol] + L-methionine-R-sulfoxide [cytosol] + phosphate [cytosol]. L-methionine R-oxide transport via ABC system, encoded by UGQ_RS07740 and (UGQ_RS05970 or UGQ_RS07745) and unknown gene.
- ATP [cytosol] + H2O [cytosol] + L-methionine [extracellular space] → ADP [cytosol] + H+ [cytosol] + L-methionine [cytosol] + phosphate [cytosol]. L-methionine transport via ABC system, encoded by 1158521.3.2631_28.peg or 1158521.3.2633_26.peg or 1158521.3.377_23.peg or 1158521.3.378_24.peg or 1158521.3.379_24.peg or 1158521.3.734_23.peg.
- H+ [extracellular space] + L-methionine [extracellular space] ⇌ H+ [cytosol] + L-methionine [cytosol]. L-methionine reversible transport via proton symport, encoded by 1158521.3.2279.peg.
- Menaquinone 8 [cytosol] ⇌ Menaquinone 8 [extracellular space]. Menaquinone Secretion/ Uptake (Menaquinone 8), no gene assigned.
- D-Mannitol [extracellular space] + Phosphoenolpyruvate [cytosol] → D-Mannitol 1-phosphate [cytosol] + Pyruvate [cytosol]. mannitol transport via PEP:Pyr PTS, encoded by UGQ_RS09345 and UGQ_RS14660 and UGQ_RS14650 and unknown gene and UGQ_RS14650.
- ATP [cytosol] + H2O [cytosol] + Mn2+ [extracellular space] → ADP [cytosol] + H+ [cytosol] + Mn2+ [cytosol] + phosphate [cytosol]. manganese transport via ABC system (EC 3.6.3.35), encoded by UGQ_RS06850 and UGQ_RS06840 and unknown gene and UGQ_RS06845.
- H+ [extracellular space] + Mn2+ [extracellular space] → H+ [cytosol] + Mn2+ [cytosol]. manganese transport in via proton symport, encoded by UGQ_RS09450.
- Menaquinone 7 [cytosol] → Menaquinone 7 [extracellular space]. Menaquinone 7 secretion, no gene assigned.
- H+ [cytosol] + Nicotinate [cytosol] ⇌ H+ [extracellular space] + Nicotinate [extracellular space]. Nicotinic acid transport by proton symport reversible, no gene assigned.
- H+ [extracellular space] + Sodium [cytosol] → H+ [cytosol] + Sodium [extracellular space]. sodium transport out via proton antiport, encoded by (UGQ_RS06830 or UGQ_RS16055 or UGQ_RS08665) or (UGQ_RS15370 and (UGQ_RS08665 or UGQ_RS16055 or UGQ_RS06830)).
- H+ [cytosol] + Nicotinamide [cytosol] ⇌ H+ [extracellular space] + Nicotinamide [extracellular space]. Nicotinamide transport by proton symport reversible, no gene assigned.
- Ammonium [extracellular space] ⇌ Ammonium [cytosol]. Transport of Ammonium ion (EC 3.2.1.18), no gene assigned.
- ATP [cytosol] + H2O [cytosol] + nickel [extracellular space] → ADP [cytosol] + H+ [cytosol] + nickel [cytosol] + phosphate [cytosol]. nickel transport via ABC system (EC 3.6.3.24), encoded by UGQ_RS17315.
- H+ [extracellular space] + Nitrate [extracellular space] → H+ [cytosol] + Nitrate [cytosol]. nitrate transport in via proton symport, encoded by UGQ_RS15800.
- Nitrite [cytosol] + Nitrate [extracellular space] → Nitrite [extracellular space] + Nitrate [cytosol]. nitrate transport in via nitrite antiport, encoded by 1158521.3.2341_15.peg.
- O2 [extracellular space] → O2 [cytosol]. O2 transport in via diffusion, no gene assigned.
- ATP [cytosol] + H2O [cytosol] + Lead [cytosol] → ADP [cytosol] + H+ [cytosol] + Lead [extracellular space] + phosphate [cytosol]. Lead (Pb+2) ABC transporter, encoded by UGQ_RS16630.
- Pimelate [extracellular space] ⇌ Pimelate [cytosol]. pimelate transport via diffusion, reversible, no gene assigned.
- ATP [cytosol] + H2O [cytosol] + phosphate [extracellular space] → ADP [cytosol] + H+ [cytosol] + 2 phosphate [cytosol]. phosphate transport via ABC system (EC 3.6.3.27), encoded by UGQ_RS10850 and UGQ_RS10845 and UGQ_RS10860 and UGQ_RS10855.
- H+ [extracellular space] + phosphate [extracellular space] → H+ [cytosol] + phosphate [cytosol]. PIt6b irreversible, encoded by UGQ_RS07000.
- 3 Sodium [extracellular space] + phosphate [extracellular space] → 3 Sodium [cytosol] + phosphate [cytosol]. PIt7ir, encoded by UGQ_RS04350.
- Sodium [extracellular space] + (R)-Pantothenate [extracellular space] → Sodium [cytosol] + (R)-Pantothenate [cytosol]. Pantothenate sodium symporter, encoded by 1158521.3.1874_1.peg.
- H+ [cytosol] + Diphosphate [cytosol] → H+ [extracellular space] + Diphosphate [extracellular space]. Diphosphate export via proton symport, encoded by UGQ_RS07000.
- L-proline [extracellular space] ⇌ L-proline [cytosol]. Transport of Proline via Pat4, encoded by UGQ_RS06560.
- H+ [extracellular space] + L-proline [extracellular space] → H+ [cytosol] + L-proline [cytosol]. L proline transport in via proton symport, encoded by UGQ_RS06560.
- Sodium [extracellular space] + L-proline [extracellular space] → Sodium [cytosol] + L-proline [cytosol]. Na+/Proline-L Symporter, encoded by UGQ_RS13520.
- ATP [cytosol] + H2O [cytosol] + Putrescine [extracellular space] → ADP [cytosol] + H+ [cytosol] + phosphate [cytosol] + Putrescine [cytosol]. Putrescine-ABC transport (EC 3.6.3.31), encoded by UGQ_RS09420 and UGQ_RS09425 and UGQ_RS09430 and unknown gene and UGQ_RS09435 and unknown genes.
- H+ [extracellular space] + Riboflavin [extracellular space] ⇌ H+ [cytosol] + Riboflavin [cytosol]. riboflavin transport in via proton symport reversible, encoded by UGQ_RS11320.
- Phosphoenolpyruvate [cytosol] + Salicin [extracellular space] → Pyruvate [cytosol] + Salicin 6-phosphate [cytosol]. salicin transport via PEP:Pyr PTS, encoded by unknown gene and UGQ_RS09345 and unknown genes.
- Phosphoenolpyruvate [cytosol] + D-glucitol [extracellular space] → Pyruvate [cytosol] + D-Sorbitol 6-phosphate [cytosol]. D sorbitol transport via PEPPyr PTS, encoded by unknown genes and UGQ_RS09345 and unknown gene.
- H+ [extracellular space] + L-serine [extracellular space] ⇌ H+ [cytosol] + L-serine [cytosol]. L-serine reversible transport via proton symport, encoded by UGQ_RS16050 or UGQ_RS12340.
- ATP [cytosol] + H2O [cytosol] + Siroheme [extracellular space] → ADP [cytosol] + H+ [cytosol] + phosphate [cytosol] + Siroheme [cytosol]. Siroheme transport via ABC system, no gene assigned.
- H+ [extracellular space] + sulfate [extracellular space] ⇌ H+ [cytosol] + sulfate [cytosol]. sulfate transport in via proton symport, no gene assigned.
- ATP [cytosol] + H2O [cytosol] + Spermidine [extracellular space] → ADP [cytosol] + H+ [cytosol] + phosphate [cytosol] + Spermidine [cytosol]. spermidine transport via ABC system (EC 3.6.3.31), encoded by UGQ_RS09425 and UGQ_RS09420 and UGQ_RS09430 and unknown gene and UGQ_RS09435 and unknown genes.
- H+ [extracellular space] + Succinate [extracellular space] ⇌ H+ [cytosol] + Succinate [cytosol]. succinate transport via proton symport, no gene assigned.
- Phosphoenolpyruvate [cytosol] + Sucrose [extracellular space] → Pyruvate [cytosol] + Sucrose 6-phosphate [cytosol]. sucrose transport via PEP:Pyr PTS (EC 2.7.1.69), encoded by UGQ_RS09345 and UGQ_RS15755 and unknown gene and UGQ_RS15755.
- H+ [extracellular space] + Thymidine [extracellular space] ⇌ H+ [cytosol] + Thymidine [cytosol]. Thymidine Transport in via Proton Symport Reversible, encoded by UGQ_RS06300.
- Sodium [extracellular space] + Thymidine [extracellular space] → Sodium [cytosol] + Thymidine [cytosol]. Thymidine Transport in via Sodium Symport, encoded by UGQ_RS05370.
- ATP [cytosol] + H2O [cytosol] + Thiamin [extracellular space] → ADP [cytosol] + H+ [cytosol] + phosphate [cytosol] + Thiamin [cytosol]. thiamine transport via ABC system, no gene assigned.
- Thiamin [extracellular space] ⇌ Thiamin [cytosol]. Thiamine Transprot (Passive - Red Blood Cell), no gene assigned.
- H+ [extracellular space] + Trimethylamine N-oxide [extracellular space] ⇌ H+ [cytosol] + Trimethylamine N-oxide [cytosol]. Trimethylamine N-oxide transport via proton symport, reversible, no gene assigned.
- H+ [extracellular space] + trimethylamine [extracellular space] ⇌ H+ [cytosol] + trimethylamine [cytosol]. Trimethylamine transport via proton symport, reversible, no gene assigned.
- Phosphoenolpyruvate [cytosol] + Trehalose [extracellular space] → Pyruvate [cytosol] + alpha,alpha-Trehalose 6-phosphate [cytosol]. trehalose transport via PEP:Pyr PTS (EC 2.7.1.69), encoded by UGQ_RS06025 and UGQ_RS09345 and unknown gene and UGQ_RS06025.
- H+ [extracellular space] + uracil [extracellular space] → H+ [cytosol] + uracil [cytosol]. uracil transport in via proton symport, encoded by UGQ_RS09920.
- Urea [extracellular space] ⇌ Urea [cytosol]. Urea Transport via Facilitate Diffusion, encoded by UGQ_RS15305.
- H+ [extracellular space] + Uridine [extracellular space] ⇌ H+ [cytosol] + Uridine [cytosol]. Uridine Transport in via Proton Symport Reversible, encoded by UGQ_RS06300.
- Sodium [extracellular space] + Uridine [extracellular space] → Sodium [cytosol] + Uridine [cytosol]. Uridine Transport in via Sodium Symport, encoded by UGQ_RS05370.
- H+ [extracellular space] + L-valine [extracellular space] ⇌ H+ [cytosol] + L-valine [cytosol]. L-valine reversible transport via proton symport, encoded by UGQ_RS05335 or UGQ_RS10950 or UGQ_RS04750.
- Sodium [extracellular space] + L-valine [extracellular space] → Sodium [cytosol] + L-valine [cytosol]. L-Valine Transport in via Sodium Symport, encoded by 1158521.3.129_27.peg.
- H+ [extracellular space] + Xanthine [extracellular space] → H+ [cytosol] + Xanthine [cytosol]. xanthine transport in via proton symport, encoded by 1158521.3.329.peg.
- ATP [cytosol] + H2O [cytosol] + Zinc [extracellular space] → ADP [cytosol] + H+ [cytosol] + phosphate [cytosol] + Zinc [cytosol]. zinc transport via ABC system (EC 3.6.3.5), encoded by unknown gene and UGQ_RS11665 and UGQ_RS11670.
- L-glutamate [extracellular space] + Sodium [extracellular space] → L-glutamate [cytosol] + Sodium [cytosol]. Major Facilitator (Mfs) Tcdb:2.A.18.6.3, encoded by UGQ_RS15590.
- formaldehyde [extracellular space] ⇌ formaldehyde [cytosol]. Free Diffusion, no gene assigned.
- Chloride [extracellular space] ⇌ Chloride [cytosol]. Major Facilitator(MFS) TCDB:2.A.1.14.6, no gene assigned.
- 7-Aminoclonazepam [extracellular space] ⇌ 7-Aminoclonazepam [cytosol]. 7-Aminoclonazepam transport, reversible, hypothetical reaction, no gene assigned.
- 7-Amino Nitrozepam [extracellular space] ⇌ 7-Amino Nitrozepam [cytosol]. 7-Amino Nitrozepam transport, reversible, hypothetical reaction, no gene assigned.
- Chloramphenicol [extracellular space] ⇌ Chloramphenicol [cytosol]. Chloramphenicol transport, reversible, hypothetical reaction, no gene assigned.
- Clonazepam [extracellular space] ⇌ Clonazepam [cytosol]. Clonazepam transport, reversible, hypothetical reaction, no gene assigned.
- Nitrosochloramphenicol [extracellular space] ⇌ Nitrosochloramphenicol [cytosol]. Nitrosochloramphenicol transport, reversible, hypothetical reaction, no gene assigned.
- Nitrazepam, Benzalin, Neozepam [extracellular space] ⇌ Nitrazepam, Benzalin, Neozepam [cytosol]. Nitrazepam transport, reversible, hypothetical reaction, no gene assigned.
- Adenosylcobalamin [extracellular space] + ATP [cytosol] + H2O [cytosol] → Adenosylcobalamin [cytosol] + ADP [cytosol] + H+ [cytosol] + phosphate [cytosol]. Adenosylcobalamin transport via ABC system, encoded by 1158521.3.2128_55.peg or 1158521.3.529_55.peg.
- Adenosylcobalamin [cytosol] → Adenosylcobalamin [extracellular space]. Release of B12 by SIMPle Diffusion, no gene assigned.
- ATP [cytosol] + Cob(I)alamin [extracellular space] + H2O [cytosol] → ADP [cytosol] + Cob(I)alamin [cytosol] + H+ [cytosol] + phosphate [cytosol]. Cob(1)alamin transport via ABC system (EC 3.6.3.33), no gene assigned.
- Cob(I)alamin [cytosol] → Cob(I)alamin [extracellular space]. Cobalamin secretion, no gene assigned.
- ATP [cytosol] + Cu2+ [extracellular space] + H2O [cytosol] → ADP [cytosol] + Cu2+ [cytosol] + H+ [cytosol] + phosphate [cytosol]. Copper transport via ABC system (EC 3.6.3.4), encoded by UGQ_RS16630.
- ATP [cytosol] + Cu2+ [cytosol] + H2O [cytosol] → ADP [cytosol] + Cu2+ [extracellular space] + H+ [cytosol] + phosphate [cytosol]. Copper export via ATPase (EC 3.6.3, 3.6.3.4), encoded by UGQ_RS16630.
- ATP [cytosol] + H2O [cytosol] + potassium [extracellular space] → ADP [cytosol] + H+ [extracellular space] + potassium [cytosol] + phosphate [cytosol]. H+/K+ Gastric/Non-Gastric P-ATPase And ABC ATPase (EC 3.6.3.10, 3.6.3.12), encoded by (UGQ_RS14280 or UGQ_RS04225) or (UGQ_RS04220 or UGQ_RS14285) or UGQ_RS14275.
- potassium [extracellular space] ⇌ potassium [cytosol]. potassium transport via uniport reversible (facilitated diffusion), no gene assigned.
- H+ [extracellular space] + potassium [cytosol] → H+ [cytosol] + potassium [extracellular space]. potassium proton antiporter irreversible, encoded by UGQ_RS09365.
- potassium [cytosol] + Ammonium [extracellular space] → potassium [extracellular space] + Ammonium [cytosol]. ammonium transport out via K+ antiport, encoded by UGQ_RS14095.
- ATP [cytosol] + H2O [cytosol] + magnesium [extracellular space] → ADP [cytosol] + H+ [cytosol] + magnesium [cytosol] + phosphate [cytosol]. magnesium transport via ABC system (EC 3.6.3.2), no gene assigned.
- magnesium [cytosol] ⇌ magnesium [extracellular space]. magnesium transport in/out via permease (no H+), encoded by UGQ_RS15750 or UGQ_RS15600.
- ATP [cytosol] + H2O [cytosol] + D-ribose [cytosol] → ADP [cytosol] + H+ [cytosol] + phosphate [cytosol] + D-ribose [extracellular space]. D-ribose transport out via ABC system, encoded by unknown genes and UGQ_RS05160.
- ATP [cytosol] + H2O [cytosol] + D-ribose [extracellular space] → ADP [cytosol] + H+ [cytosol] + phosphate [cytosol] + D-ribose [cytosol]. D-ribose transport via ABC system (EC 3.6.3.17), encoded by (unknown gene and UGQ_RS05160 and unknown genes or UGQ_RS05165.